Propanoate metabolism - Salmonella bongori N268-08
KEGG pathway sbz00640
Organism: Salmonella bongori N268-08 (Prokaryotes > Bacteria > Enterobacteria > Salmonella)
Projected from a reference pathway through KEGG orthologs, so not all of it need apply to this organism.
Class: Metabolism > Carbohydrate metabolism

## Reactions
* Propenoyl-CoA <=> 3-Hydroxypropionyl-CoA. 3-Hydroxypropionyl-CoA <=> Propenoyl-CoA + H2O (R03045, EC 4.2.1.17). Catalysed by 3-hydroxyacyl-CoA dehydrogenase / enoyl-CoA hydratase / 3-hydroxybutyryl-CoA epimerase: A464_2501; 3-hydroxyacyl-CoA dehydrogenase / enoyl-CoA hydratase / 3-hydroxybutyryl-CoA epimerase / enoyl-CoA isomerase: A464_4037.
* (R)-Methylmalonyl-CoA <=> Succinyl-CoA (R00833, EC 5.4.99.2). Catalysed by methylmalonyl-CoA mutase: A464_3075.
* Oxaloacetate + Propanoyl-CoA <=> 2-Methylcitrate. 2-Methylcitrate + CoA <=> Propanoyl-CoA + Oxaloacetate + H2O (R00931, EC 2.3.3.5). Catalysed by 2-methylcitrate synthase: A464_319.
* 2-Methylcitrate => (Z)-But-2-ene-1,2,3-tricarboxylate. 2-Methylcitrate <=> (Z)-But-2-ene-1,2,3-tricarboxylate + H2O (R04424, EC 4.2.1.79). Catalysed by 2-methylcitrate dehydratase: A464_320.
* (Z)-But-2-ene-1,2,3-tricarboxylate <=> (2S,3R)-3-Hydroxybutane-1,2,3-tricarboxylate. (2S,3R)-3-Hydroxybutane-1,2,3-tricarboxylate <=> (Z)-But-2-ene-1,2,3-tricarboxylate + H2O (R04425, EC 4.2.1.99). Catalysed by aconitate hydratase 2 / 2-methylisocitrate dehydratase: A464_162; aconitate hydratase A / 2-methylisocitrate dehydratase: A464_1805.
* (2S,3R)-3-Hydroxybutane-1,2,3-tricarboxylate <=> Succinate. (2S,3R)-3-Hydroxybutane-1,2,3-tricarboxylate <=> Pyruvate + Succinate (R00409, EC 4.1.3.30). Catalysed by isocitrate/methylisocitrate lyase: A464_4194; methylisocitrate lyase: A464_318.
* Propanoyl-CoA <=> Propionyladenylate. Propionyladenylate + CoA <=> AMP + Propanoyl-CoA (R00926, EC 6.2.1.1, 6.2.1.17). Catalysed by acetyl-CoA synthetase: A464_4269; propionyl-CoA synthetase: A464_321.
* Propionyladenylate <=> Propanoate. ATP + Propanoate <=> Diphosphate + Propionyladenylate (R01354, EC 6.2.1.1, 6.2.1.17). Catalysed by acetyl-CoA synthetase: A464_4269; propionyl-CoA synthetase: A464_321.
* Propanoyl phosphate <=> Propanoyl-CoA. Propanoyl-CoA + Orthophosphate <=> Propanoyl phosphate + CoA (R00921, EC 2.3.1.8). Catalysed by phosphate acetyltransferase: A464_2454.
* Propanoyl-CoA => Succinyl-CoA. Propanoyl-CoA + Succinate <=> Succinyl-CoA + Propanoate (R11773, EC 2.8.3.27). Catalysed by propionyl-CoA:succinyl-CoA transferase: A464_3078.
* 2-Oxobutanoate <=> Propanoyl-CoA. 2-Oxobutanoate + CoA <=> Propanoyl-CoA + Formate (R06987, EC 2.3.1.54). Catalysed by formate C-acetyltransferase: A464_3325, A464_899.
* Enzyme N6-(dihydrolipoyl)lysine => Enzyme N6-(lipoyl)lysine. Enzyme N6-(dihydrolipoyl)lysine + NAD+ <=> Enzyme N6-(lipoyl)lysine + NADH + H+ (R07618, EC 1.8.1.4). Catalysed by dihydrolipoyl dehydrogenase: A464_158.
* Propanoate <=> Propanoyl phosphate. ATP + Propanoate <=> ADP + Propanoyl phosphate (R01353, EC 2.7.2.1, 2.7.2.15). Catalysed by acetate kinase: A464_2453; propionate kinase: A464_3326.
* Propenoyl-CoA => Propanoyl-CoA. Propanoyl-CoA + NADP+ <=> Propenoyl-CoA + NADPH + H+ (R00919, EC 1.3.1.-). Catalysed by acrylyl-CoA reductase (NADPH): A464_3455.
* beta-Alanine <=> 3-Oxopropanoate. beta-Alanine + 2-Oxoglutarate <=> 3-Oxopropanoate + L-Glutamate (R00908, EC 2.6.1.19). Catalysed by 4-aminobutyrate aminotransferase: A464_3640; 4-aminobutyrate aminotransferase / (S)-3-amino-2-methylpropionate transaminase / 5-aminovalerate transaminase: A464_2813.
* Acetyl-CoA => Malonyl-CoA. ATP + Acetyl-CoA + HCO3- <=> ADP + Orthophosphate + Malonyl-CoA (R00742, EC 6.4.1.2). Catalysed by acetyl-CoA carboxylase, biotin carboxylase subunit: A464_3459; acetyl-CoA carboxylase carboxyl transferase subunit alpha: A464_237; acetyl-CoA carboxylase carboxyl transferase subunit beta: A464_2481; acetyl-CoA carboxylase biotin carboxyl carrier protein: A464_3458.
* (S)-Methylmalonyl-CoA => Propanoyl-CoA. (S)-Methylmalonyl-CoA <=> Propanoyl-CoA + CO2 (R00923, EC 4.1.1.-). Catalysed by methylmalonyl-CoA decarboxylase: A464_3077.
* Succinate <=> Succinyl-CoA. ATP + Succinate + CoA <=> ADP + Orthophosphate + Succinyl-CoA (R00405, EC 6.2.1.5). Catalysed by succinyl-CoA synthetase alpha subunit: A464_707; succinyl-CoA synthetase beta subunit: A464_706.
* Glycerone phosphate => Methylglyoxal. Glycerone phosphate <=> Methylglyoxal + Orthophosphate (R01016, EC 4.2.3.3). Catalysed by methylglyoxal synthase: A464_952.
* Methylglyoxal => Hydroxyacetone. Methylglyoxal + NADPH + H+ <=> Hydroxyacetone + NADP+ (R02528, EC 1.1.1.-). Catalysed by NADP-dependent alcohol dehydrogenase: A464_3199.
* Hydroxyacetone => Propane-1,2-diol. Propane-1,2-diol + NAD+ <=> Hydroxyacetone + NADH + H+ (R10717, EC 1.1.1.6). Catalysed by glycerol dehydrogenase: A464_4137.
* Methylglyoxal => Hydroxyacetone. Methylglyoxal + NADH + H+ <=> Hydroxyacetone + NAD+ (R10718, EC 1.1.1.-). Catalysed by methylglyoxal reductase: A464_1244.
* (S)-Lactaldehyde <=> Methylglyoxal. (S)-Lactaldehyde + NAD+ <=> Methylglyoxal + NADH + H+ (R10715, EC 1.1.1.6). Catalysed by glycerol dehydrogenase: A464_4137.

## Modules complete in this genome
* Methylcitrate cycle (M00982)
